NAD Metabolism in an organism or community that the file does not name
Subsystem of Automatically generated model for Zebrafish-Brain-dko - Zebrafish-Brain-dko (SimonLammmm/ad-pd-retinoid), a genome-scale metabolic model of an organism or community that the file does not name. It holds 5 reactions.
The model file names no subsystems; reactions are grouped by the subsystem or pathway that their identifiers have in BiGG, VMH, KEGG or MetaCyc, so a group may be only a fragment of its pathway.

1. nicotinamide-D-ribonucleotide:diphosphate phospho-alpha-D-ribosyltransferase [cytosol] (NMNS), EC 2.4.2.12
   Diphosphate + NMN -> 5-Phospho-alpha-D-ribose 1-diphosphate + Nicotinamide  (cytoplasm)
   KEGG R01271

2. N-Ribosylnicotinamide:orthophosphate ribosyltransferase [cytosol] (PNP), EC 2.4.2.1
   Phosphate + N Ribosylnicotinamide C11H15N2O5 <-> Nicotinamide + Alpha-D-Ribose 1-phosphate  (cytoplasm)
   KEGG R02294

3. Nicotinate D-ribonucleoside:orthophosphate ribosyltransferase [cytosol] (NP1), EC 2.4.2.1
   H+ + Nicotinate + Alpha-D-Ribose 1-phosphate -> Phosphate + Nicotinate D-ribonucleoside  (cytoplasm)
   KEGG R02295

4. ribosylnicotinate kinase [cytosol] (NICRNS), EC 2.7.1.22
   ATP + Nicotinate D-ribonucleoside -> ADP + Nicotinate D-ribonucleotide  (cytoplasm)
   KEGG R03347

5. Nicotinate D-ribonucleotide phosphohydrolase [cytosol] (NT5C), EC 3.1.3.5
   H2O + Nicotinate D-ribonucleotide -> Phosphate + Nicotinate D-ribonucleoside  (cytoplasm)
   KEGG R03346